One subsystem of VYCS01-draft (chinnyy/Gapseq_sponge_MAGs), a genome-scale metabolic model of an organism or community that the file does not name: 3 reactions and 3 genes.

1. NAD+ phosphohydrolase, EC 3.6.1.23, 3.6.1.9, 3.6.1.19
   H2O + NAD => 2 H+ + AMP + Nicotinamide ribonucleotide  (cytosol)
   Genes: contig_1_320951_320379

2. deamido-NAD+:ammonia ligase (AMP-forming), EC 6.3.1.5
   NH3 + ATP + Deamido-NAD => 2 H+ + NAD + AMP + PPi  (cytosol)
   Genes: contig_1_350945_350202 or contig_1_798144_798731

3. Deamino-NAD+ nucleotidohydrolase, EC 3.6.1.23, 3.6.1.9, 3.6.1.19
   H2O + Deamido-NAD => 2 H+ + AMP + Nicotinate ribonucleotide  (cytosol)
   Genes: contig_1_320951_320379

Subsystem: NAD salvage pathway II (PNC IV cycle)